Pathway: Biosynthesis of amino acids - Escherichia coli O104:H4 2009EL-2071 (EAEC)
KEGG pathway eso01230
Organism: Escherichia coli O104:H4 2009EL-2071 (EAEC) (Prokaryotes > Bacteria > Enterobacteria > Escherichia)
Projected from a reference pathway through KEGG orthologs, so not all of it need apply to this organism.
Class: Pathway map

[Valine/isoleucine biosynthesis, pyruvate => valine / 2-oxobutanoate => isoleucine (module M00019, complete in this genome)]
Step 1: Pyruvate => (S)-2-Acetolactate. (S)-2-Acetolactate + CO2 <=> 2 Pyruvate (R00226, EC 2.2.1.6). Catalysed by acetolactate synthase I/II/III large subunit: O3O_00315, O3O_04220, O3O_25435; acetolactate synthase I/III small subunit: ilvH (O3O_04225), O3O_25430; acetolactate synthase II small subunit: ilvM (O3O_00320).
Step 2: (S)-2-Acetolactate <=> 3-Hydroxy-3-methyl-2-oxobutanoic acid (R05071, EC 1.1.1.86). Catalysed by ketol-acid reductoisomerase: O3O_00345.
Step 3: 3-Hydroxy-3-methyl-2-oxobutanoic acid => (R)-2,3-Dihydroxy-3-methylbutanoate. (R)-2,3-Dihydroxy-3-methylbutanoate + NADP+ <=> 3-Hydroxy-3-methyl-2-oxobutanoic acid + NADPH + H+ (R04440, EC 1.1.1.86). Catalysed by ketol-acid reductoisomerase: O3O_00345.
Alternative to steps 2-3: (S)-2-Acetolactate => (R)-2,3-Dihydroxy-3-methylbutanoate. (R)-2,3-Dihydroxy-3-methylbutanoate + NADP+ <=> (S)-2-Acetolactate + NADPH + H+ (R04439, EC 1.1.1.86). Catalysed by ketol-acid reductoisomerase: O3O_00345.
Step 4: (R)-2,3-Dihydroxy-3-methylbutanoate => 3-Methyl-2-oxobutanoic acid. (R)-2,3-Dihydroxy-3-methylbutanoate <=> 3-Methyl-2-oxobutanoic acid + H2O (R04441, EC 4.2.1.9). Catalysed by dihydroxy-acid dehydratase: O3O_00330.
Step 5: 3-Methyl-2-oxobutanoic acid <=> L-Valine. L-Valine + 2-Oxoglutarate <=> 3-Methyl-2-oxobutanoic acid + L-Glutamate (R01214, EC 2.6.1.42). Catalysed by branched-chain amino acid aminotransferase: O3O_00325.
Step 6: New starting compound: 2-Oxobutanoate => (S)-2-Aceto-2-hydroxybutanoate. Pyruvate + 2-Oxobutanoate <=> (S)-2-Aceto-2-hydroxybutanoate + CO2 (R08648, EC 2.2.1.6). Catalysed by acetolactate synthase I/II/III large subunit: O3O_00315, O3O_04220, O3O_25435; acetolactate synthase I/III small subunit: ilvH, O3O_25430; acetolactate synthase II small subunit: ilvM.
Step 7: (S)-2-Aceto-2-hydroxybutanoate <=> (R)-3-Hydroxy-3-methyl-2-oxopentanoate (R05069, EC 1.1.1.86). Catalysed by ketol-acid reductoisomerase: O3O_00345.
Step 8: (R)-3-Hydroxy-3-methyl-2-oxopentanoate => (R)-2,3-Dihydroxy-3-methylpentanoate. (R)-2,3-Dihydroxy-3-methylpentanoate + NADP+ <=> (R)-3-Hydroxy-3-methyl-2-oxopentanoate + NADPH + H+ (R05068, EC 1.1.1.86). Catalysed by ketol-acid reductoisomerase: O3O_00345.
Step 9: (R)-2,3-Dihydroxy-3-methylpentanoate => (S)-3-Methyl-2-oxopentanoic acid. (R)-2,3-Dihydroxy-3-methylpentanoate <=> (S)-3-Methyl-2-oxopentanoic acid + H2O (R05070, EC 4.2.1.9). Catalysed by dihydroxy-acid dehydratase: O3O_00330.
Step 10: (S)-3-Methyl-2-oxopentanoic acid <=> L-Isoleucine. L-Isoleucine + 2-Oxoglutarate <=> (S)-3-Methyl-2-oxopentanoic acid + L-Glutamate (R02199, EC 2.6.1.42). Catalysed by branched-chain amino acid aminotransferase: O3O_00325.

[Lysine biosynthesis, succinyl-DAP pathway, aspartate => lysine (module M00016, complete in this genome)]
Step 1: L-Aspartate => 4-Phospho-L-aspartate. ATP + L-Aspartate <=> ADP + 4-Phospho-L-aspartate (R00480, EC 2.7.2.4). Catalysed by aspartate kinase: O3O_01600; bifunctional aspartokinase / homoserine dehydrogenase 1: thrA (O3O_03850); bifunctional aspartokinase / homoserine dehydrogenase 2: metL (O3O_01210).
Step 2: 4-Phospho-L-aspartate => L-Aspartate 4-semialdehyde. L-Aspartate 4-semialdehyde + Orthophosphate + NADP+ <=> 4-Phospho-L-aspartate + NADPH + H+ (R02291, EC 1.2.1.11). Catalysed by aspartate-semialdehyde dehydrogenase: O3O_23765.
Step 3: L-Aspartate 4-semialdehyde => (2S,4S)-4-Hydroxy-2,3,4,5-tetrahydrodipicolinate. L-Aspartate 4-semialdehyde + Pyruvate <=> (2S,4S)-4-Hydroxy-2,3,4,5-tetrahydrodipicolinate + H2O (R10147, EC 4.3.3.7). Catalysed by 4-hydroxy-tetrahydrodipicolinate synthase: O3O_18610.
Step 4: (2S,4S)-4-Hydroxy-2,3,4,5-tetrahydrodipicolinate => 2,3,4,5-Tetrahydrodipicolinate. 2,3,4,5-Tetrahydrodipicolinate + NAD+ + H2O <=> (2S,4S)-4-Hydroxy-2,3,4,5-tetrahydrodipicolinate + NADH + H+ (R04198, EC 1.17.1.8). Catalysed by 4-hydroxy-tetrahydrodipicolinate reductase: O3O_03990. Alternatively: 2,3,4,5-Tetrahydrodipicolinate + NADP+ + H2O <=> (2S,4S)-4-Hydroxy-2,3,4,5-tetrahydrodipicolinate + NADPH + H+ (R04199, EC 1.17.1.8). Catalysed by 4-hydroxy-tetrahydrodipicolinate reductase: O3O_03990.
Step 5: 2,3,4,5-Tetrahydrodipicolinate => N-Succinyl-2-L-amino-6-oxoheptanedioate. Succinyl-CoA + 2,3,4,5-Tetrahydrodipicolinate + H2O <=> CoA + N-Succinyl-2-L-amino-6-oxoheptanedioate (R04365, EC 2.3.1.117). Catalysed by 2,3,4,5-tetrahydropyridine-2,6-dicarboxylate N-succinyltransferase: dapD (O3O_04640).
Step 6: N-Succinyl-2-L-amino-6-oxoheptanedioate => N-Succinyl-LL-2,6-diaminoheptanedioate. N-Succinyl-LL-2,6-diaminoheptanedioate + 2-Oxoglutarate <=> N-Succinyl-2-L-amino-6-oxoheptanedioate + L-Glutamate (R04475, EC 2.6.1.17). Catalysed by acetylornithine/N-succinyldiaminopimelate aminotransferase: argD (O3O_23380).
Step 7: N-Succinyl-LL-2,6-diaminoheptanedioate => LL-2,6-Diaminoheptanedioate. N-Succinyl-LL-2,6-diaminoheptanedioate + H2O <=> Succinate + LL-2,6-Diaminoheptanedioate (R02734, EC 3.5.1.18). Catalysed by succinyl-diaminopimelate desuccinylase: O3O_18560.
Step 8: LL-2,6-Diaminoheptanedioate <=> meso-2,6-Diaminoheptanedioate (R02735, EC 5.1.1.7). Catalysed by diaminopimelate epimerase: dapF (O3O_00520).
Step 9: meso-2,6-Diaminoheptanedioate => L-Lysine. meso-2,6-Diaminoheptanedioate <=> L-Lysine + CO2 (R00451, EC 4.1.1.20). Catalysed by diaminopimelate decarboxylase: O3O_20330.

[Methionine biosynthesis, aspartate => homoserine => methionine (module M00017, complete in this genome)]
Step 1: L-Aspartate => 4-Phospho-L-aspartate. Reaction R00480 (O3O_01600, thrA, metL), as in step 1 of module M00016.
Step 2: 4-Phospho-L-aspartate => L-Aspartate 4-semialdehyde. Reaction R02291 (O3O_23765), as in step 2 of module M00016.
Step 3: L-Aspartate 4-semialdehyde => L-Homoserine. L-Homoserine + NAD+ <=> L-Aspartate 4-semialdehyde + NADH + H+ (R01773, EC 1.1.1.3). Catalysed by bifunctional aspartokinase / homoserine dehydrogenase 1: thrA; bifunctional aspartokinase / homoserine dehydrogenase 2: metL. Alternatively: L-Homoserine + NADP+ <=> L-Aspartate 4-semialdehyde + NADPH + H+ (R01775, EC 1.1.1.3). Catalysed by bifunctional aspartokinase / homoserine dehydrogenase 1: thrA; bifunctional aspartokinase / homoserine dehydrogenase 2: metL.
Step 4: L-Homoserine => O-Succinyl-L-homoserine. Succinyl-CoA + L-Homoserine <=> CoA + O-Succinyl-L-homoserine (R01777, EC 2.3.1.46). Catalysed by homoserine O-succinyltransferase/O-acetyltransferase: O3O_01530.
Step 5: O-Succinyl-L-homoserine => L-Cystathionine. O-Succinyl-L-homoserine + L-Cysteine <=> L-Cystathionine + Succinate (R03260, EC 2.5.1.48). Catalysed by cystathionine gamma-synthase: O3O_01205.
Step 6: From the product of step 3: L-Homoserine => O-Phospho-L-homoserine. ATP + L-Homoserine <=> ADP + O-Phospho-L-homoserine (R01771, EC 2.7.1.39). Catalysed by homoserine kinase: O3O_03855.
Step 7: O-Phospho-L-homoserine => L-Cystathionine. Reaction R13363. No gene is listed for this step.
Step 8: L-Cystathionine => L-Homocysteine. L-Cystathionine + H2O <=> L-Homocysteine + Ammonia + Pyruvate (R01286, EC 4.4.1.13). Catalysed by cysteine-S-conjugate beta-lyase: O3O_21760; cysteine-S-conjugate beta-lyase: O3O_13510.
Step 9: L-Homocysteine => L-Methionine. 5-Methyltetrahydrofolate + L-Homocysteine <=> Tetrahydrofolate + L-Methionine (R00946, EC 2.1.1.13). Catalysed by 5-methyltetrahydrofolate--homocysteine methyltransferase: metH (O3O_01560). Alternatively: 5-Methyltetrahydropteroyltri-L-glutamate + L-Homocysteine <=> Tetrahydropteroyltri-L-glutamate + L-Methionine (R04405, EC 2.1.1.14). Catalysed by 5-methyltetrahydropteroyltriglutamate--homocysteine methyltransferase: O3O_00625.

[Histidine biosynthesis, PRPP => histidine (module M00026, complete in this genome)]
Step 1: 5-Phospho-alpha-D-ribose 1-diphosphate => 1-(5-Phospho-D-ribosyl)-ATP. 1-(5-Phospho-D-ribosyl)-ATP + Diphosphate <=> ATP + 5-Phospho-alpha-D-ribose 1-diphosphate (R01071, EC 2.4.2.17). Catalysed by ATP phosphoribosyltransferase: hisG (O3O_16300).
Step 2: 1-(5-Phospho-D-ribosyl)-ATP => Phosphoribosyl-AMP. 1-(5-Phospho-D-ribosyl)-ATP + H2O <=> Phosphoribosyl-AMP + Diphosphate (R04035, EC 3.6.1.31). Catalysed by phosphoribosyl-AMP cyclohydrolase / phosphoribosyl-ATP pyrophosphohydrolase: O3O_16335.
Step 3: Phosphoribosyl-AMP => 5-(5-Phospho-D-ribosylaminoformimino)-1-(5-phosphoribosyl)-imidazole-4-carboxamide. Phosphoribosyl-AMP + H2O <=> 5-(5-Phospho-D-ribosylaminoformimino)-1-(5-phosphoribosyl)-imidazole-4-carboxamide (R04037, EC 3.5.4.19). Catalysed by phosphoribosyl-AMP cyclohydrolase / phosphoribosyl-ATP pyrophosphohydrolase: O3O_16335.
Step 4: 5-(5-Phospho-D-ribosylaminoformimino)-1-(5-phosphoribosyl)-imidazole-4-carboxamide <=> N-(5'-Phospho-D-1'-ribulosylformimino)-5-amino-1-(5''-phospho-D-ribosyl)-4-imidazolecarboxamide (R04640, EC 5.3.1.16). Catalysed by phosphoribosylformimino-5-aminoimidazole carboxamide ribotide isomerase: O3O_16325.
Step 5: N-(5'-Phospho-D-1'-ribulosylformimino)-5-amino-1-(5''-phospho-D-ribosyl)-4-imidazolecarboxamide => D-erythro-1-(Imidazol-4-yl)glycerol 3-phosphate. N-(5'-Phospho-D-1'-ribulosylformimino)-5-amino-1-(5''-phospho-D-ribosyl)-4-imidazolecarboxamide + L-Glutamine <=> D-erythro-1-(Imidazol-4-yl)glycerol 3-phosphate + 1-(5'-Phosphoribosyl)-5-amino-4-imidazolecarboxamide + L-Glutamate (R04558, EC 4.3.2.10). Catalysed by imidazole glycerol-phosphate synthase subunit HisF: O3O_16330; imidazole glycerol-phosphate synthase subunit HisH: hisH (O3O_16320).
Step 6: D-erythro-1-(Imidazol-4-yl)glycerol 3-phosphate => 3-(Imidazol-4-yl)-2-oxopropyl phosphate. D-erythro-1-(Imidazol-4-yl)glycerol 3-phosphate <=> 3-(Imidazol-4-yl)-2-oxopropyl phosphate + H2O (R03457, EC 4.2.1.19). Catalysed by imidazoleglycerol-phosphate dehydratase / histidinol-phosphatase: O3O_16315.
Step 7: 3-(Imidazol-4-yl)-2-oxopropyl phosphate => L-Histidinol phosphate. L-Histidinol phosphate + 2-Oxoglutarate <=> 3-(Imidazol-4-yl)-2-oxopropyl phosphate + L-Glutamate (R03243, EC 2.6.1.9). Catalysed by histidinol-phosphate aminotransferase: O3O_16310.
Step 8: L-Histidinol phosphate => L-Histidinol. L-Histidinol phosphate + H2O <=> L-Histidinol + Orthophosphate (R03013, EC 3.1.3.15). Catalysed by imidazoleglycerol-phosphate dehydratase / histidinol-phosphatase: O3O_16315.
Step 9: L-Histidinol => L-Histidinal. L-Histidinol + NAD+ <=> L-Histidinal + NADH + H+ (R03012, EC 1.1.1.23). Catalysed by histidinol dehydrogenase: hisD (O3O_16305).
Step 10: L-Histidinal => L-Histidine. L-Histidinal + H2O + NAD+ <=> L-Histidine + NADH + H+ (R01163, EC 1.1.1.23). Catalysed by histidinol dehydrogenase: hisD.

[Shikimate pathway, phosphoenolpyruvate + erythrose-4P => chorismate (module M00022, complete in this genome)]
Step 1: Phosphoenolpyruvate + D-Erythrose 4-phosphate => 2-Dehydro-3-deoxy-D-arabino-heptonate 7-phosphate. Phosphoenolpyruvate + D-Erythrose 4-phosphate + H2O <=> 2-Dehydro-3-deoxy-D-arabino-heptonate 7-phosphate + Orthophosphate (R01826, EC 2.5.1.54). Catalysed by 3-deoxy-7-phosphoheptulonate synthase: O3O_07390, O3O_13925, O3O_19225.
Step 2: 2-Dehydro-3-deoxy-D-arabino-heptonate 7-phosphate => 3-Dehydroquinate. 2-Dehydro-3-deoxy-D-arabino-heptonate 7-phosphate <=> 3-Dehydroquinate + Orthophosphate (R03083, EC 4.2.3.4). Catalysed by 3-dehydroquinate synthase: aroB (O3O_23525).
Step 3: 3-Dehydroquinate => 3-Dehydroshikimate. 3-Dehydroquinate <=> 3-Dehydroshikimate + H2O (R03084, EC 4.2.1.10). Catalysed by 3-dehydroquinate dehydratase I: aroD (O3O_13865).
Step 4: 3-Dehydroshikimate => Shikimate. Shikimate + NADP+ <=> 3-Dehydroshikimate + NADPH + H+ (R02413, EC 1.1.1.25). Catalysed by shikimate dehydrogenase: aroE (O3O_23055).
Step 5: Shikimate => Shikimate 3-phosphate. ATP + Shikimate <=> ADP + Shikimate 3-phosphate (R02412, EC 2.7.1.71). Catalysed by shikimate kinase: aroL (O3O_05725), aroK (O3O_23530).
Step 6: Shikimate 3-phosphate => 5-O-(1-Carboxyvinyl)-3-phosphoshikimate. Phosphoenolpyruvate + Shikimate 3-phosphate <=> Orthophosphate + 5-O-(1-Carboxyvinyl)-3-phosphoshikimate (R03460, EC 2.5.1.19). Catalysed by 3-phosphoshikimate 1-carboxyvinyltransferase: O3O_08480.
Step 7: 5-O-(1-Carboxyvinyl)-3-phosphoshikimate => Chorismate. 5-O-(1-Carboxyvinyl)-3-phosphoshikimate <=> Chorismate + Orthophosphate (R01714, EC 4.2.3.5). Catalysed by chorismate synthase: O3O_17785.

[Tryptophan biosynthesis, chorismate => tryptophan (module M00023, complete in this genome)]
Step 1: Chorismate => Anthranilate. Chorismate + Ammonia <=> Anthranilate + Pyruvate + H2O (R00985, EC 4.1.3.27). Catalysed by anthranilate synthase component I: O3O_11605; anthranilate synthase/phosphoribosyltransferase: O3O_11600. Alternatively: Chorismate + L-Glutamine <=> Anthranilate + Pyruvate + L-Glutamate (R00986, EC 4.1.3.27). Catalysed by anthranilate synthase component I: O3O_11605; anthranilate synthase/phosphoribosyltransferase: O3O_11600.
Step 2: Anthranilate => N-(5-Phospho-D-ribosyl)anthranilate. N-(5-Phospho-D-ribosyl)anthranilate + Diphosphate <=> Anthranilate + 5-Phospho-alpha-D-ribose 1-diphosphate (R01073, EC 2.4.2.18). Catalysed by anthranilate synthase/phosphoribosyltransferase: O3O_11600.
Step 3: N-(5-Phospho-D-ribosyl)anthranilate <=> 1-(2-Carboxyphenylamino)-1-deoxy-D-ribulose 5-phosphate (R03509, EC 5.3.1.24). Catalysed by indole-3-glycerol phosphate synthase / phosphoribosylanthranilate isomerase: O3O_11595.
Step 4: 1-(2-Carboxyphenylamino)-1-deoxy-D-ribulose 5-phosphate => Indoleglycerol phosphate. 1-(2-Carboxyphenylamino)-1-deoxy-D-ribulose 5-phosphate <=> Indoleglycerol phosphate + CO2 + H2O (R03508, EC 4.1.1.48). Catalysed by indole-3-glycerol phosphate synthase / phosphoribosylanthranilate isomerase: O3O_11595.
Step 5: Indoleglycerol phosphate => L-Tryptophan. L-Serine + Indoleglycerol phosphate <=> L-Tryptophan + D-Glyceraldehyde 3-phosphate + H2O (R02722, EC 4.2.1.20). Catalysed by tryptophan synthase alpha chain: trpA (O3O_11585); tryptophan synthase beta chain: O3O_11590.

[Glycolysis, core module involving three-carbon compounds (module M00002, complete in this genome)]
Step 1: Glycerone phosphate <=> D-Glyceraldehyde 3-phosphate. D-Glyceraldehyde 3-phosphate <=> Glycerone phosphate (R01015, EC 5.3.1.1). Catalysed by triosephosphate isomerase (TIM): tpiA (O3O_01070).
Step 2: D-Glyceraldehyde 3-phosphate <=> 3-Phospho-D-glyceroyl phosphate. D-Glyceraldehyde 3-phosphate + Orthophosphate + NAD+ <=> 3-Phospho-D-glyceroyl phosphate + NADH + H+ (R01061, EC 1.2.1.12). Catalysed by glyceraldehyde 3-phosphate dehydrogenase (phosphorylating): O3O_12215, gapA (O3O_14560).
Step 3: 3-Phospho-D-glyceroyl phosphate <=> 3-Phospho-D-glycerate. ATP + 3-Phospho-D-glycerate <=> ADP + 3-Phospho-D-glyceroyl phosphate (R01512, EC 2.7.2.3). Catalysed by phosphoglycerate kinase: pgk (O3O_20810).
Step 4: 3-Phospho-D-glycerate <=> 2-Phospho-D-glycerate. 2-Phospho-D-glycerate <=> 3-Phospho-D-glycerate (R01518, EC 5.4.2.11, 5.4.2.12). Catalysed by 2,3-bisphosphoglycerate-dependent phosphoglycerate mutase: gpmA (O3O_07395); 2,3-bisphosphoglycerate-independent phosphoglycerate mutase: O3O_24905; 2,3-bisphosphoglycerate-dependent phosphoglycerate mutase: O3O_03810.
Step 5: 2-Phospho-D-glycerate <=> Phosphoenolpyruvate. 2-Phospho-D-glycerate <=> Phosphoenolpyruvate + H2O (R00658, EC 4.2.1.11). Catalysed by enolase 1/2/3: eno (O3O_20035).
Step 6: Phosphoenolpyruvate => Pyruvate. ATP + Pyruvate <=> ADP + Phosphoenolpyruvate (R00200, EC 2.7.1.40). Catalysed by pyruvate kinase: O3O_13780, O3O_14965.

[Ornithine biosynthesis, glutamate => ornithine (module M00028, complete in this genome)]
Step 1: L-Glutamate => N-Acetyl-L-glutamate. Acetyl-CoA + L-Glutamate <=> CoA + N-Acetyl-L-glutamate (R00259, EC 2.3.1.1). Catalysed by amino-acid N-acetyltransferase: O3O_20230.
Step 2: N-Acetyl-L-glutamate => N-Acetyl-L-glutamate 5-phosphate. ATP + N-Acetyl-L-glutamate <=> ADP + N-Acetyl-L-glutamate 5-phosphate (R02649, EC 2.7.2.8). Catalysed by acetylglutamate kinase: O3O_01310.
Step 3: N-Acetyl-L-glutamate 5-phosphate => N-Acetyl-L-glutamate 5-semialdehyde. N-Acetyl-L-glutamate 5-semialdehyde + Orthophosphate + NADP+ <=> N-Acetyl-L-glutamate 5-phosphate + NADPH + H+ (R03443, EC 1.2.1.38). Catalysed by N-acetyl-gamma-glutamyl-phosphate reductase: argC (O3O_01305).
Step 4: N-Acetyl-L-glutamate 5-semialdehyde => N-Acetylornithine. N-Acetylornithine + 2-Oxoglutarate <=> N-Acetyl-L-glutamate 5-semialdehyde + L-Glutamate (R02283, EC 2.6.1.11). Catalysed by acetylornithine/N-succinyldiaminopimelate aminotransferase: argD.
Step 5: N-Acetylornithine => L-Ornithine. N-Acetylornithine + H2O <=> Acetate + L-Ornithine (R00669, EC 3.5.1.16). Catalysed by acetylornithine deacetylase: O3O_01300.

[Pentose phosphate pathway, non-oxidative phase, fructose-6P => ribose-5P (module M00007, complete in this genome)]
Step 1: D-Fructose 6-phosphate + D-Glyceraldehyde 3-phosphate <=> D-Erythrose 4-phosphate + D-Xylulose 5-phosphate (R01067, EC 2.2.1.1). Catalysed by transketolase: O3O_18525, O3O_20875.
Step 2: D-Erythrose 4-phosphate + D-Fructose 6-phosphate <=> Sedoheptulose 7-phosphate + D-Glyceraldehyde 3-phosphate. Sedoheptulose 7-phosphate + D-Glyceraldehyde 3-phosphate <=> D-Erythrose 4-phosphate + D-Fructose 6-phosphate (R08575, EC 2.2.1.2). Catalysed by transaldolase: O3O_03880, O3O_18520.
Step 3: Sedoheptulose 7-phosphate + D-Glyceraldehyde 3-phosphate <=> D-Ribose 5-phosphate + D-Xylulose 5-phosphate (R01641, EC 2.2.1.1). Catalysed by transketolase: O3O_18525, O3O_20875.
Step 4: D-Xylulose 5-phosphate <=> D-Ribulose 5-phosphate. D-Ribulose 5-phosphate <=> D-Xylulose 5-phosphate (R01529, EC 5.1.3.1). Catalysed by ribulose-phosphate 3-epimerase: O3O_23510.
Step 5: D-Ribulose 5-phosphate <=> D-Ribose 5-phosphate. D-Ribose 5-phosphate <=> D-Ribulose 5-phosphate (R01056, EC 5.3.1.6). Catalysed by ribose 5-phosphate isomerase A: O3O_20750; ribose 5-phosphate isomerase B: O3O_01935.

[Serine biosynthesis, glycerate-3P => serine (module M00020, complete in this genome)]
Step 1: 3-Phospho-D-glycerate <=> 3-Phosphonooxypyruvate. 3-Phospho-D-glycerate + NAD+ <=> 3-Phosphonooxypyruvate + NADH + H+ (R01513, EC 1.1.1.95). Catalysed by D-3-phosphoglycerate dehydrogenase / 2-oxoglutarate reductase: O3O_20745.
Step 2: 3-Phosphonooxypyruvate <=> O-Phospho-L-serine. O-Phospho-L-serine + 2-Oxoglutarate <=> 3-Phosphonooxypyruvate + L-Glutamate (R04173, EC 2.6.1.52). Catalysed by phosphoserine aminotransferase: O3O_08475.
Step 3: O-Phospho-L-serine => L-Serine. O-Phospho-L-serine + H2O <=> L-Serine + Orthophosphate (R00582, EC 3.1.3.3). Catalysed by phosphoserine phosphatase: serB (O3O_03775).

[Phenylalanine biosynthesis, chorismate => phenylpyruvate => phenylalanine (module M00024, complete in this genome)]
Step 1: Chorismate <=> Prephenate (R01715, EC 5.4.99.5). Catalysed by chorismate mutase / prephenate dehydratase: pheA (O3O_19215); chorismate mutase / prephenate dehydrogenase: tyrA (O3O_19220).
Step 2: Prephenate => Phenylpyruvate. Prephenate <=> Phenylpyruvate + H2O + CO2 (R01373, EC 4.2.1.51). Catalysed by chorismate mutase / prephenate dehydratase: pheA.
Step 3: Phenylpyruvate => L-Phenylalanine. L-Phenylalanine + 2-Oxoglutarate <=> Phenylpyruvate + L-Glutamate (R00694, EC 2.6.1.1, 2.6.1.57, 2.6.1.9). Catalysed by aspartate aminotransferase: O3O_08590; histidinol-phosphate aminotransferase: O3O_16310; aromatic-amino-acid transaminase: O3O_01770.

[Tyrosine biosynthesis, chorismate => HPP => tyrosine (module M00025, complete in this genome)]
Step 1: Chorismate => Prephenate. Reaction R01715 (pheA, tyrA), as in step 1 of module M00024.
Step 2: Prephenate => 3-(4-Hydroxyphenyl)pyruvate. Prephenate + NAD+ <=> 3-(4-Hydroxyphenyl)pyruvate + CO2 + NADH + H+ (R01728, EC 1.3.1.12). Catalysed by chorismate mutase / prephenate dehydrogenase: tyrA.
Step 3: 3-(4-Hydroxyphenyl)pyruvate => L-Tyrosine. L-Tyrosine + 2-Oxoglutarate <=> 3-(4-Hydroxyphenyl)pyruvate + L-Glutamate (R00734, EC 2.6.1.1, 2.6.1.57, 2.6.1.9). Catalysed by aspartate aminotransferase: O3O_08590; histidinol-phosphate aminotransferase: O3O_16310; aromatic-amino-acid transaminase: O3O_01770.

[Citrate cycle, first carbon oxidation, oxaloacetate => 2-oxoglutarate (module M00010, complete in this genome)]
Step 1: Oxaloacetate + Acetyl-CoA => Citrate. Citrate + CoA <=> Acetyl-CoA + H2O + Oxaloacetate (R00351, EC 2.3.3.1, 2.3.3.5). Catalysed by citrate synthase: gltA (O3O_07250); 2-methylcitrate synthase: O3O_05485.
Step 2: Citrate => Isocitrate. Citrate <=> cis-Aconitate + H2O (R01325, EC 4.2.1.3). Catalysed by aconitate hydratase: O3O_07475, O3O_11670; aconitate hydratase 2 / 2-methylisocitrate dehydratase: O3O_04410. Then: Isocitrate <=> cis-Aconitate + H2O (R01900, EC 4.2.1.3). Catalysed by aconitate hydratase: O3O_07475, O3O_11670; aconitate hydratase 2 / 2-methylisocitrate dehydratase: O3O_04410. Alternatively: Citrate <=> Isocitrate (R01324, EC 4.2.1.3). Catalysed by aconitate hydratase: O3O_07475, O3O_11670; aconitate hydratase 2 / 2-methylisocitrate dehydratase: O3O_04410.
Step 3: Isocitrate => 2-Oxoglutarate. Isocitrate + NADP+ <=> Oxalosuccinate + NADPH + H+ (R01899, EC 1.1.1.42). Catalysed by isocitrate dehydrogenase: O3O_10740. Then: Oxalosuccinate <=> 2-Oxoglutarate + CO2 (R00268, EC 1.1.1.42). Catalysed by isocitrate dehydrogenase: O3O_10740. Alternatively: Isocitrate + NADP+ <=> 2-Oxoglutarate + CO2 + NADPH + H+ (R00267, EC 1.1.1.42). Catalysed by isocitrate dehydrogenase: O3O_10740.

[Proline biosynthesis, glutamate => proline (module M00015, complete in this genome)]
Step 1: L-Glutamate => L-Glutamyl 5-phosphate. ATP + L-Glutamate <=> ADP + L-Glutamyl 5-phosphate (R00239, EC 2.7.2.11). Catalysed by glutamate 5-kinase: O3O_05125.
Step 2: L-Glutamyl 5-phosphate => L-Glutamate 5-semialdehyde. L-Glutamate 5-semialdehyde + Orthophosphate + NADP+ <=> L-Glutamyl 5-phosphate + NADPH + H+ (R03313, EC 1.2.1.41). Catalysed by glutamate-5-semialdehyde dehydrogenase: proA (O3O_05130).
Step 3: L-Glutamate 5-semialdehyde => (S)-1-Pyrroline-5-carboxylate. L-Glutamate 5-semialdehyde <=> (S)-1-Pyrroline-5-carboxylate + H2O (R03314). Non-enzymatic.
Step 4: (S)-1-Pyrroline-5-carboxylate => L-Proline. L-Proline + NADP+ <=> (S)-1-Pyrroline-5-carboxylate + NADPH + H+ (R01251, EC 1.5.1.2). Catalysed by pyrroline-5-carboxylate reductase: O3O_05715.

[Arginine biosynthesis, ornithine => arginine (module M00844, complete in this genome)]
Step 1: Carbamoyl phosphate + L-Ornithine => L-Citrulline. Carbamoyl phosphate + L-Ornithine <=> Orthophosphate + L-Citrulline (R01398, EC 2.1.3.3). Catalysed by ornithine carbamoyltransferase: O3O_03025.
Step 2: L-Citrulline + L-Aspartate => N-(L-Arginino)succinate. ATP + L-Citrulline + L-Aspartate <=> AMP + Diphosphate + N-(L-Arginino)succinate (R01954, EC 6.3.4.5). Catalysed by argininosuccinate synthase: O3O_22570.
Step 3: N-(L-Arginino)succinate => L-Arginine + Fumarate. N-(L-Arginino)succinate <=> Fumarate + L-Arginine (R01086, EC 4.3.2.1). Catalysed by argininosuccinate lyase: O3O_01315.

[Cysteine biosynthesis, serine => cysteine (module M00021, complete in this genome)]
Step 1: L-Serine => O-Acetyl-L-serine. L-Serine + Acetyl-CoA <=> O-Acetyl-L-serine + CoA (R00586, EC 2.3.1.30). Catalysed by serine O-acetyltransferase: cysE (O3O_24880).
Step 2: O-Acetyl-L-serine + Hydrogen sulfide => L-Cysteine. O-Acetyl-L-serine + Hydrogen sulfide <=> L-Cysteine + Acetate (R00897, EC 2.5.1.47). Catalysed by cysteine synthase: O3O_18320.

[Isoleucine biosynthesis, pyruvate => 2-oxobutanoate (module M00535, partly present)]
Step 1: Pyruvate => (R)-2-Methylmalate. Reaction R07399. No gene is listed for this step.
Step 2: (R)-2-Methylmalate => 2-Methylmaleate. (R)-2-Methylmalate <=> 2-Methylmaleate + H2O (R03896, EC 4.2.1.35). Catalysed by 3-isopropylmalate/(R)-2-methylmalate dehydratase large subunit: O3O_04195; 3-isopropylmalate/(R)-2-methylmalate dehydratase small subunit: leuD (O3O_04190).
Step 3: 2-Methylmaleate => D-erythro-3-Methylmalate. 2-Methylmaleate + H2O <=> D-erythro-3-Methylmalate (R03898, EC 4.2.1.35). Catalysed by 3-isopropylmalate/(R)-2-methylmalate dehydratase large subunit: O3O_04195; 3-isopropylmalate/(R)-2-methylmalate dehydratase small subunit: leuD.
Step 4: D-erythro-3-Methylmalate => 2-Oxobutanoate. 2-Oxobutanoate + CO2 + NADH + H+ <=> D-erythro-3-Methylmalate + NAD+ (R00994, EC 1.1.1.85). Catalysed by 3-isopropylmalate dehydrogenase: O3O_04200.

[Cysteine biosynthesis, methionine => cysteine (module M00609, partly present)]
Step 1: L-Methionine => S-Adenosyl-L-methionine. Orthophosphate + Diphosphate + S-Adenosyl-L-methionine <=> ATP + L-Methionine + H2O (R00177, EC 2.5.1.6). Catalysed by S-adenosylmethionine synthetase: O3O_20910.
Step 2: S-Adenosyl-L-methionine => S-Adenosyl-L-homocysteine. Reaction R10404. No gene is listed for this step.
Step 3: S-Adenosyl-L-homocysteine => S-Ribosyl-L-homocysteine. S-Adenosyl-L-homocysteine + H2O <=> S-Ribosyl-L-homocysteine + Adenine (R00194, EC 3.2.2.9). Catalysed by adenosylhomocysteine nucleosidase: O3O_04615.
Step 4: S-Ribosyl-L-homocysteine => L-Homocysteine. S-Ribosyl-L-homocysteine <=> (S)-4,5-Dihydroxypentane-2,3-dione + L-Homocysteine (R01291, EC 4.4.1.21). Catalysed by S-ribosylhomocysteine lyase: O3O_19525.
Step 5: L-Homocysteine => L-Cystathionine. Reaction R10305. No gene is listed for this step.
Step 6: L-Cystathionine => L-Cysteine. Reaction R01001. No gene is listed for this step.

[Formaldehyde assimilation, ribulose monophosphate pathway (module M00345, partly present)]
Step 1: D-Ribulose 5-phosphate + Formaldehyde <=> D-arabino-Hex-3-ulose 6-phosphate. Reaction R05338. No gene is listed for this step.
Step 2: D-arabino-Hex-3-ulose 6-phosphate <=> D-Fructose 6-phosphate. Reaction R05339. No gene is listed for this step.
Step 3: D-Fructose 6-phosphate <=> D-Fructose 1,6-bisphosphate. ATP + D-Fructose 6-phosphate <=> ADP + D-Fructose 1,6-bisphosphate (R00756, EC 2.7.1.11). Catalysed by 6-phosphofructokinase 1: O3O_01055; 6-phosphofructokinase 2: O3O_14265.
Step 4: D-Fructose 1,6-bisphosphate <=> D-Glyceraldehyde 3-phosphate. D-Fructose 1,6-bisphosphate <=> Glycerone phosphate + D-Glyceraldehyde 3-phosphate (R01068, EC 4.1.2.13). Catalysed by fructose-bisphosphate aldolase, class II: O3O_20805; fructose-bisphosphate aldolase, class I: O3O_16660.

[Further reactions]
N-Acetyl-L-citrulline => L-Citrulline. N-Acetyl-L-citrulline + H2O <=> Acetate + L-Citrulline (R09107, EC 3.5.1.16). Catalysed by acetylornithine deacetylase: O3O_01300.
L-Threonine => 2-Oxobutanoate. L-Threonine <=> 2-Oxobutanoate + Ammonia (R00996, EC 4.3.1.19). Catalysed by threonine dehydratase: O3O_00335, O3O_22290.
O-Phospho-L-homoserine => L-Threonine. O-Phospho-L-homoserine + H2O <=> L-Threonine + Orthophosphate (R01466, EC 4.2.3.1). Catalysed by threonine synthase: O3O_03860.
Prephenate => L-Arogenate. Oxaloacetate + L-Arogenate <=> L-Aspartate + Prephenate (R01731, EC 2.6.1.57). Catalysed by aromatic-amino-acid transaminase: O3O_01770.
L-Arogenate => L-Phenylalanine. L-Arogenate <=> L-Phenylalanine + H2O + CO2 (R00691, EC 4.2.1.51). Catalysed by chorismate mutase / prephenate dehydratase: pheA.
D-Ribose 5-phosphate => 5-Phospho-alpha-D-ribose 1-diphosphate. ATP + D-Ribose 5-phosphate <=> AMP + 5-Phospho-alpha-D-ribose 1-diphosphate (R01049, EC 2.7.6.1). Catalysed by ribose-phosphate pyrophosphokinase: O3O_11000.
3-Methyl-2-oxobutanoic acid => alpha-Isopropylmalate. alpha-Isopropylmalate + CoA <=> Acetyl-CoA + 3-Methyl-2-oxobutanoic acid + H2O (R01213, EC 2.3.3.13). Catalysed by 2-isopropylmalate synthase: O3O_04205.
alpha-Isopropylmalate => (2R,3S)-3-Isopropylmalate. (2R,3S)-3-Isopropylmalate <=> alpha-Isopropylmalate (R10170, EC 4.2.1.33). Catalysed by 3-isopropylmalate/(R)-2-methylmalate dehydratase large subunit: O3O_04195; 3-isopropylmalate/(R)-2-methylmalate dehydratase small subunit: leuD.
(2R,3S)-3-Isopropylmalate => 4-Methyl-2-oxopentanoate. (2R,3S)-3-Isopropylmalate + NAD+ <=> 4-Methyl-2-oxopentanoate + CO2 + NADH + H+ (R10052, EC 1.1.1.85). Catalysed by 3-isopropylmalate dehydrogenase: O3O_04200.
L-Aspartate <=> Oxaloacetate. L-Aspartate + 2-Oxoglutarate <=> Oxaloacetate + L-Glutamate (R00355, EC 2.6.1.1). Catalysed by aspartate aminotransferase: O3O_08590.
L-Aspartate => L-Asparagine. ATP + L-Aspartate + Ammonia <=> AMP + Diphosphate + L-Asparagine (R00483, EC 6.3.1.1). Catalysed by aspartate--ammonia ligase: O3O_00240.
L-Aspartate => L-Asparagine. ATP + L-Aspartate + L-Glutamine + H2O <=> AMP + Diphosphate + L-Asparagine + L-Glutamate (R00578, EC 6.3.5.4). Catalysed by asparagine synthase (glutamine-hydrolysing): asnB (O3O_07025).
L-Glutamate => L-Glutamine. ATP + L-Glutamate + Ammonia <=> ADP + Orthophosphate + L-Glutamine (R00253, EC 6.3.1.2). Catalysed by glutamine synthetase: glnA (O3O_00805).
L-Glutamine => L-Glutamate. 2 L-Glutamate + NADP+ <=> L-Glutamine + 2-Oxoglutarate + NADPH + H+ (R00114, EC 1.4.1.13). Catalysed by glutamate synthase (NADPH) large chain: gltB (O3O_22765); glutamate synthase (NADPH) small chain: gltD (O3O_22770).
L-Threonine <=> Glycine. L-Threonine <=> Glycine + Acetaldehyde (R00751, EC 4.1.2.48). Catalysed by threonine aldolase: O3O_08295.
Glycine <=> L-Serine. 5,10-Methylenetetrahydrofolate + Glycine + H2O <=> Tetrahydrofolate + L-Serine (R00945, EC 2.1.2.1). Catalysed by glycine hydroxymethyltransferase: glyA (O3O_18990).
L-Serine => Pyruvate. L-Serine <=> Pyruvate + Ammonia (R00220, EC 4.3.1.17, 4.3.1.19). Catalysed by L-serine dehydratase: O3O_14745, O3O_20140, O3O_22265; threonine dehydratase: O3O_00335, O3O_22290.
2-Oxoglutarate <=> L-Glutamate. L-Alanine + 2-Oxoglutarate <=> Pyruvate + L-Glutamate (R00258, EC 2.6.1.2). Catalysed by alanine-synthesizing transaminase: O3O_17585.
(S)-1-Pyrroline-5-carboxylate => L-Proline. L-Proline + NAD+ <=> (S)-1-Pyrroline-5-carboxylate + NADH + H+ (R01248, EC 1.5.1.2). Catalysed by pyrroline-5-carboxylate reductase: O3O_05715.
O-Phospho-L-serine => L-Cysteine. O-Phospho-L-serine + Hydrogen sulfide <=> L-Cysteine + Orthophosphate (R07274, EC 2.5.1.47). Catalysed by cysteine synthase: O3O_18320.
O-Acetyl-L-serine => S-Sulfo-L-cysteine. O-Acetyl-L-serine + Thiosulfate <=> S-Sulfo-L-cysteine + Acetate (R03132, EC 2.5.1.144). Catalysed by S-sulfo-L-cysteine synthase (O-acetyl-L-serine-dependent): cysM (O3O_18350).
L-Histidinol => L-Histidine. L-Histidinol + 2 NAD+ + H2O <=> L-Histidine + 2 NADH + 2 H+ (R01158, EC 1.1.1.23). Catalysed by histidinol dehydrogenase: hisD.
L-Leucine <=> 4-Methyl-2-oxopentanoate. L-Leucine + 2-Oxoglutarate <=> 4-Methyl-2-oxopentanoate + L-Glutamate (R01090, EC 2.6.1.42). Catalysed by branched-chain amino acid aminotransferase: O3O_00325.

[Modules complete in this genome]
Valine/isoleucine biosynthesis, pyruvate => valine / 2-oxobutanoate => isoleucine (M00019)
Serine biosynthesis, glycerate-3P => serine (M00020)
Cysteine biosynthesis, serine => cysteine (M00021)
Shikimate pathway, phosphoenolpyruvate + erythrose-4P => chorismate (M00022)
Tryptophan biosynthesis, chorismate => tryptophan (M00023)
Phenylalanine biosynthesis, chorismate => phenylpyruvate => phenylalanine (M00024)
Tyrosine biosynthesis, chorismate => HPP => tyrosine (M00025)
Histidine biosynthesis, PRPP => histidine (M00026)
Ornithine biosynthesis, glutamate => ornithine (M00028)
Citrate cycle, first carbon oxidation, oxaloacetate => 2-oxoglutarate (M00010)
Glycolysis, core module involving three-carbon compounds (M00002)
PRPP biosynthesis, ribose-5P => PRPP (M00005)
Pentose phosphate pathway, non-oxidative phase, fructose-6P => ribose-5P (M00007)
Proline biosynthesis, glutamate => proline (M00015)
Lysine biosynthesis, succinyl-DAP pathway, aspartate => lysine (M00016)
Methionine biosynthesis, aspartate => homoserine => methionine (M00017)
Threonine biosynthesis, aspartate => homoserine => threonine (M00018)
Isoleucine biosynthesis, threonine => 2-oxobutanoate => isoleucine (M00570)
Leucine biosynthesis, 2-oxoisovalerate => 2-oxoisocaproate (M00432)
Arginine biosynthesis, ornithine => arginine (M00844)
